Cysteine and methionine metabolism - Xylella fastidiosa 9a5c
KEGG pathway xfa00270
Organism: Xylella fastidiosa 9a5c (Prokaryotes > Bacteria > other Gammaproteobacteria > Xylella)
Derived from the reference map by orthology, which does not show that the pathway is active here.
Class: Metabolism > Amino acid metabolism

Methionine salvage pathway (module M00034, complete in this genome):
1) L-Methionine => S-Adenosyl-L-methionine. Orthophosphate + Diphosphate + S-Adenosyl-L-methionine <=> ATP + L-Methionine + H2O (R00177, EC 2.5.1.6). Catalysed by S-adenosylmethionine synthetase: XF_0392.
2) S-Adenosyl-L-methionine => S-Adenosylmethioninamine. S-Adenosyl-L-methionine + H+ <=> S-Adenosylmethioninamine + CO2 (R00178, EC 4.1.1.50). Catalysed by S-adenosylmethionine decarboxylase: XF_1539.
3) S-Adenosylmethioninamine => 5'-Methylthioadenosine. S-Adenosylmethioninamine + Putrescine <=> 5'-Methylthioadenosine + Spermidine (R01920, EC 2.5.1.16). Catalysed by spermidine synthase: XF_0143.
4) 5'-Methylthioadenosine => 5-Methylthio-D-ribose. Reaction R01401. No gene is listed for this step.
5) 5-Methylthio-D-ribose => S-Methyl-5-thio-D-ribose 1-phosphate. Reaction R04143. No gene is listed for this step.
  Alternative to steps 4-5: 5'-Methylthioadenosine => S-Methyl-5-thio-D-ribose 1-phosphate. 5'-Methylthioadenosine + Orthophosphate <=> Adenine + S-Methyl-5-thio-D-ribose 1-phosphate (R01402, EC 2.4.2.28). Catalysed by purine-nucleoside/S-methyl-5'-thioadenosine phosphorylase / adenosine deaminase: XF_0940.
6) S-Methyl-5-thio-D-ribose 1-phosphate <=> S-Methyl-5-thio-D-ribulose 1-phosphate (R04420, EC 5.3.1.23). Catalysed by methylthioribose-1-phosphate isomerase: XF_2553.
7) S-Methyl-5-thio-D-ribulose 1-phosphate => 2,3-Diketo-5-methylthiopentyl-1-phosphate. S-Methyl-5-thio-D-ribulose 1-phosphate <=> 2,3-Diketo-5-methylthiopentyl-1-phosphate + H2O (R07392, EC 4.2.1.109). Catalysed by methylthioribulose-1-phosphate dehydratase: XF_2209.
8) 2,3-Diketo-5-methylthiopentyl-1-phosphate => 2-Hydroxy-3-keto-5-methylthiopentenyl-1-phosphate. Reaction R07393. No gene is listed for this step.
9) 2-Hydroxy-3-keto-5-methylthiopentenyl-1-phosphate => 1,2-Dihydroxy-5-(methylthio)pent-1-en-3-one. Reaction R07394. No gene is listed for this step.
  Alternative to steps 8-9: 2,3-Diketo-5-methylthiopentyl-1-phosphate => 1,2-Dihydroxy-5-(methylthio)pent-1-en-3-one. 2,3-Diketo-5-methylthiopentyl-1-phosphate + H2O <=> 1,2-Dihydroxy-5-(methylthio)pent-1-en-3-one + Orthophosphate (R07395, EC 3.1.3.77). Catalysed by enolase-phosphatase E1: XF_2211.
10) 1,2-Dihydroxy-5-(methylthio)pent-1-en-3-one => 4-Methylthio-2-oxobutanoic acid. 1,2-Dihydroxy-5-(methylthio)pent-1-en-3-one + Oxygen <=> 4-Methylthio-2-oxobutanoic acid + Formate (R07364, EC 1.13.11.54). Catalysed by 1,2-dihydroxy-3-keto-5-methylthiopentene dioxygenase: XF_2210.
11) 4-Methylthio-2-oxobutanoic acid => L-Methionine. 4-Methylthio-2-oxobutanoic acid + L-Glutamate <=> L-Methionine + 2-Oxoglutarate (R07396, EC 2.6.1.57). Catalysed by aromatic-amino-acid transaminase: XF_0036.

Methionine degradation (module M00035, complete in this genome):
1) L-Methionine => S-Adenosyl-L-methionine. Reaction R00177 (XF_0392), as in step 1 of module M00034.
2) S-Adenosyl-L-methionine => S-Adenosyl-L-homocysteine. S-Adenosyl-L-methionine + DNA cytosine <=> S-Adenosyl-L-homocysteine + 5-Methylcytosine in DNA (R04858, EC 2.1.1.37). Catalysed by DNA (cytosine-5)-methyltransferase 1: XF_1774.
3) S-Adenosyl-L-homocysteine => L-Homocysteine. S-Adenosyl-L-homocysteine + H2O <=> Adenosine + L-Homocysteine (R00192, EC 3.13.2.1). Catalysed by adenosylhomocysteinase: XF_1037.
4) L-Serine + L-Homocysteine => L-Cystathionine. L-Serine + L-Homocysteine <=> L-Cystathionine + H2O (R01290, EC 4.2.1.22). Catalysed by cystathionine beta-synthase: XF_0603.

Methionine biosynthesis, aspartate => homoserine => methionine (module M00017, partly present):
1) L-Aspartate => 4-Phospho-L-aspartate. ATP + L-Aspartate <=> ADP + 4-Phospho-L-aspartate (R00480, EC 2.7.2.4). Catalysed by bifunctional aspartokinase / homoserine dehydrogenase 1: XF_2225; bifunctional diaminopimelate decarboxylase / aspartate kinase: XF_1116.
2) 4-Phospho-L-aspartate => L-Aspartate 4-semialdehyde. L-Aspartate 4-semialdehyde + Orthophosphate + NADP+ <=> 4-Phospho-L-aspartate + NADPH + H+ (R02291, EC 1.2.1.11). Catalysed by aspartate-semialdehyde dehydrogenase: XF_1371.
3) L-Aspartate 4-semialdehyde <=> L-Homoserine. L-Homoserine + NAD+ <=> L-Aspartate 4-semialdehyde + NADH + H+ (R01773, EC 1.1.1.3). Catalysed by bifunctional aspartokinase / homoserine dehydrogenase 1: XF_2225. Alternatively: L-Homoserine + NADP+ <=> L-Aspartate 4-semialdehyde + NADPH + H+ (R01775, EC 1.1.1.3). Catalysed by bifunctional aspartokinase / homoserine dehydrogenase 1: XF_2225.
4) L-Homoserine <=> O-Succinyl-L-homoserine. Succinyl-CoA + L-Homoserine <=> CoA + O-Succinyl-L-homoserine (R01777, EC 2.3.1.46). Catalysed by homoserine O-acetyltransferase/O-succinyltransferase: XF_2465, XF_0863.
5) O-Succinyl-L-homoserine => L-Cystathionine. O-Succinyl-L-homoserine + L-Cysteine <=> L-Cystathionine + Succinate (R03260, EC 2.5.1.48). Catalysed by cystathionine gamma-synthase: XF_0864.
6) From the product of step 3: L-Homoserine => O-Phospho-L-homoserine. ATP + L-Homoserine <=> ADP + O-Phospho-L-homoserine (R01771, EC 2.7.1.39). Catalysed by homoserine kinase: XF_2224.
7) O-Phospho-L-homoserine => L-Cystathionine. Reaction R13363. No gene is listed for this step.
8) L-Cystathionine => L-Homocysteine. Reaction R01286. No gene is listed for this step.
9) L-Homocysteine => L-Methionine. 5-Methyltetrahydropteroyltri-L-glutamate + L-Homocysteine <=> Tetrahydropteroyltri-L-glutamate + L-Methionine (R04405, EC 2.1.1.14). Catalysed by 5-methyltetrahydropteroyltriglutamate--homocysteine methyltransferase: XF_2272.

Further reactions:
  O-Acetyl-L-serine + Hydrogen sulfide => L-Cysteine. O-Acetyl-L-serine + Hydrogen sulfide <=> L-Cysteine + Acetate (R00897, EC 2.5.1.47). Catalysed by cysteine synthase: XF_0128, XF_0831.
  5'-Methylthioadenosine => 5'-S-Methyl-5'-thioinosine. 5'-Methylthioadenosine + H2O <=> 5'-S-Methyl-5'-thioinosine + Ammonia (R09660, EC 3.5.4.31). Catalysed by 5-methylthioadenosine/S-adenosylhomocysteine deaminase: XF_2472.
  5'-S-Methyl-5'-thioinosine => S-Methyl-5-thio-D-ribose 1-phosphate. 5'-S-Methyl-5'-thioinosine + Orthophosphate <=> Hypoxanthine + S-Methyl-5-thio-D-ribose 1-phosphate (R09668, EC 2.4.2.44). Catalysed by 5'-methylthioinosine phosphorylase: XF_2353.
  1,2-Dihydroxy-5-(methylthio)pent-1-en-3-one => 3-(Methylthio)propanoate. 1,2-Dihydroxy-5-(methylthio)pent-1-en-3-one + Oxygen <=> 3-(Methylthio)propanoate + Formate + CO (R07363, EC 1.13.11.53). Catalysed by 1,2-dihydroxy-3-keto-5-methylthiopentene dioxygenase: XF_2210.
  S-Inosyl-L-homocysteine => S-Adenosyl-L-homocysteine. S-Adenosyl-L-homocysteine + H2O <=> S-Inosyl-L-homocysteine + Ammonia (R00193, EC 3.5.4.28). Catalysed by 5-methylthioadenosine/S-adenosylhomocysteine deaminase: XF_2472.
  L-Homoserine => O-Acetyl-L-homoserine. Acetyl-CoA + L-Homoserine <=> CoA + O-Acetyl-L-homoserine (R01776, EC 2.3.1.31). Catalysed by homoserine O-acetyltransferase/O-succinyltransferase: XF_2465, XF_0863.
  O-Acetyl-L-homoserine => L-Homocysteine. O-Acetyl-L-homoserine + Thiosulfate + Thioredoxin + H+ <=> L-Homocysteine + Sulfite + Thioredoxin disulfide + Acetate (R02026). Catalysed by cystathionine gamma-synthase: XF_0864.
  O-Acetyl-L-homoserine => L-Cystathionine. O-Acetyl-L-homoserine + L-Cysteine <=> L-Cystathionine + Acetate (R03217, EC 2.5.1.48). Catalysed by cystathionine gamma-synthase: XF_0864.
  O-Succinyl-L-homoserine => 2-Oxobutanoate. O-Succinyl-L-homoserine + H2O <=> 2-Oxobutanoate + Succinate + Ammonia (R00999, EC 2.5.1.48). Catalysed by cystathionine gamma-synthase: XF_0864.
  2-Oxobutanoate <=> (S)-2-Aminobutanoate. (S)-2-Aminobutanoate + 2-Oxoglutarate <=> 2-Oxobutanoate + L-Glutamate (R10991, EC 2.6.1.42). Catalysed by branched-chain amino acid aminotransferase: XF_1999.
  (S)-2-Aminobutanoate => gamma-L-Glutamyl-L-2-aminobutyrate. ATP + L-Glutamate + (S)-2-Aminobutanoate <=> ADP + Orthophosphate + gamma-L-Glutamyl-L-2-aminobutyrate (R10993, EC 6.3.2.2). Catalysed by glutamate---cysteine ligase: XF_1428.
  gamma-L-Glutamyl-L-2-aminobutyrate => Ophthalmate. ATP + gamma-L-Glutamyl-L-2-aminobutyrate + Glycine <=> ADP + Orthophosphate + Ophthalmate (R10994, EC 6.3.2.3). Catalysed by glutathione synthase: XF_1956.
  O-Succinyl-L-homoserine => L-Homocysteine. O-Succinyl-L-homoserine + Hydrogen sulfide <=> L-Homocysteine + Succinate (R01288, EC 2.5.1.48). Catalysed by cystathionine gamma-synthase: XF_0864.
  O-Phospho-L-serine <=> 3-Phosphonooxypyruvate. O-Phospho-L-serine + 2-Oxoglutarate <=> 3-Phosphonooxypyruvate + L-Glutamate (R04173, EC 2.6.1.52). Catalysed by phosphoserine aminotransferase: XF_2326.
  3-Phosphonooxypyruvate <=> 3-Phospho-D-glycerate. 3-Phospho-D-glycerate + NAD+ <=> 3-Phosphonooxypyruvate + NADH + H+ (R01513, EC 1.1.1.95). Catalysed by D-3-phosphoglycerate dehydrogenase / 2-oxoglutarate reductase: XF_2206.
  O-Phospho-L-serine => L-Cysteine. O-Phospho-L-serine + Hydrogen sulfide <=> L-Cysteine + Orthophosphate (R07274, EC 2.5.1.47). Catalysed by cysteine synthase: XF_0128, XF_0831.
  L-Methionine S-oxide => L-Methionine. L-Methionine + Thioredoxin disulfide + H2O <=> L-Methionine S-oxide + Thioredoxin (R02025, EC 1.8.4.14). Catalysed by L-methionine (R)-S-oxide reductase: XF_1230.
  (2R)-3-Sulfolactate <=> 3-Sulfopyruvate. (2R)-3-Sulfolactate + NAD+ <=> 3-Sulfopyruvate + NADH + H+ (R07136, EC 1.1.1.37). Catalysed by malate dehydrogenase: XF_1211.

Modules complete in this genome:
  Methionine degradation (M00035)
  Methionine salvage pathway (M00034)
